output_orthofinder_from_IAI1 (PaulineGHG/aucomana): Calvin-Benson-Bassham cycle
Organism: an organism or community that the file does not name
11 reactions and 13 genes.

1. fructose-bisphosphate aldolase, class II (F16ALDOLASE-RXN)
   β-D-fructose 1,6-bisphosphate <=> glycerone phosphate + D-glyceraldehyde 3-phosphate  (cytosol)
   Genes: (LF82_0623) or (LF82_0624)

2. fructose-bisphosphate aldolase, class II (SEDOBISALDOL-RXN)
   D-sedoheptulose 1,7-bisphosphate <=> glycerone phosphate + D-erythrose 4-phosphate  (cytosol)
   Genes: (LF82_0623) or (LF82_0624)

3. triosephosphate isomerase (TRIOSEPISOMERIZATION-RXN)
   D-glyceraldehyde 3-phosphate <=> glycerone phosphate  (cytosol)
   Genes: LF82_2292

4. transketolase 2, thiamin-binding (2TRANSKETO-RXN)
   D-erythrose 4-phosphate + D-xylulose 5-phosphate <=> β-D-fructofuranose 6-phosphate + D-glyceraldehyde 3-phosphate  (cytosol)
   Genes: (LF82_586 and LF82_2271) or (LF82_2270)

5. transketolase 2, thiamin-binding (1TRANSKETO-RXN)
   D-sedoheptulose 7-phosphate + D-glyceraldehyde 3-phosphate <=> D-ribose 5-phosphate + D-xylulose 5-phosphate  (cytosol)
   Genes: (LF82_586 and LF82_2271) or (LF82_2270)

6. ribose 5-phosphate isomerase, constitutive (RIB5PISOM-RXN)
   D-ribose 5-phosphate <=> D-ribulose 5-phosphate  (cytosol)
   Genes: LF82_1922

7. phosphoribulokinase (PHOSPHORIBULOKINASE-RXN)
   D-ribulose 5-phosphate + ATP <=> H+ + D-ribulose-1,5-bisphosphate + ADP  (cytosol)
   Genes: LF82_1721

8. D-ribulose-5-phosphate 3-epimerase (RIBULP3EPIM-RXN)
   D-ribulose 5-phosphate <=> D-xylulose 5-phosphate  (cytosol)
   Genes: LF82_1920

9. fructose 1,6-bisphosphatase II (F16BDEPHOS-RXN)
   β-D-fructose 1,6-bisphosphate + H2O => phosphate + β-D-fructofuranose 6-phosphate  (cytosol)
   Genes: (LF82_0874) or (LF82_0625)

10. phosphoglycerate kinase (PHOSGLYPHOS-RXN)
   3-phospho-D-glycerate + ATP <=> 3-phospho-D-glyceroyl phosphate + ADP  (cytosol)
   Genes: LF82_1630

11. glyceraldehyde-3-phosphate dehydrogenase A (1.2.1.13-RXN)
   3-phospho-D-glyceroyl phosphate + NADPH + H+ => NADP+ + D-glyceraldehyde 3-phosphate + phosphate  (cytosol)
   Genes: LF82_0801

Genes: LF82_0801, LF82_586, LF82_2271, LF82_2270, LF82_0623, LF82_0624, LF82_0874, LF82_0625, LF82_1630, LF82_1721, LF82_1922, LF82_1920, LF82_2292